# Penicillin and cephalosporin biosynthesis - Halomonas sp. KO116
KEGG pathway hak00311
Organism: Halomonas sp. KO116 (Prokaryotes > Bacteria > other Gammaproteobacteria > Halomonas)
Derived from the reference map by orthology, which does not show that the pathway is active here.
Class: Metabolism > Biosynthesis of other secondary metabolites

Penicillins (Penams) and cephalosporins (cephems) are beta-lactam antibiotics containing 6-aminopenicillanate (6-APA) and 7-aminocephalosporanate (7-ACA) nuclei, respectively. 6-APA and 7-ACA are key intermediates for a variety of semisynthetic penicillin and cephalosporin derivatives. Penicillins are produced only by fungi, while cephalosporins (including cephamycins) are produced by fungi and bacteria. Both antibiotics are synthesized from L-2-aminoadipate, L-cysteine and L-valine through a common pathway. It starts with the condensation of these three amino acids by the non-ribosomal peptide synthetase to form the tripeptide delta-(L-2-aminoadipyl)-L-cysteinyl-D-valine (ACV). The linear ACV tripeptide is then converted to bicyclic isopenicillin N by isopenicillin N synthase, in which the beta-lactam ring is formed. Isopenicillin N is the branch point of penicillin and cephalosporin pathways.

Reactions:
  Penicillin => Penicilloic acid. Penicillin + H2O <=> Penicilloic acid (R06363, EC 3.5.2.6). Catalysed by beta-lactamase class A: KO116_00867.
